One subsystem of 1403338.3 (emmamglass/PATHGENN), a genome-scale metabolic model of Porphyromonas gingivalis A7A1-28: 8 reactions and 10 genes.
The model file names no subsystems; reactions are grouped by the subsystem or pathway that their identifiers have in BiGG, VMH, KEGG or MetaCyc, so a group may be only a fragment of its pathway.
Gene identifiers with a prefix, such as pgn:PGN_2081, appear to be sequence matches in KEGG and can belong to other species.

reaction | equation | compartment | EC | gene rule | PMID
1-Deoxy-D-Xylulose-5-Phosphate Synthase | Glyceraldehyde3-phosphate + Pyruvate + H+ -> 1-deoxy-D-xylulose5-phosphate + CO2 | cytosol | 2.2.1.7 | pgn:PGN_2081 | -
Hydroxymethylpyrimidine Kinase (Phosphorylating) | Toxopyrimidine + ATP <-> ADP + H+ + 4-Amino-5-phosphomethyl-2-methylpyrimidine | cytosol | 2.7.1.49 | pgn:PGN_0159 or peo:AS203_08770 | -
Hydroxymethylpyrimidine Phosphokinase | 4-Amino-5-phosphomethyl-2-methylpyrimidine + ATP <-> 4-Amino-2-methyl-5-diphosphomethylpyrimidine + ADP | cytosol | 2.7.4.7 | pgn:PGN_0159 or peo:AS203_08770 | -
Tmp-Ppase | 4-Methyl-5--2-phosphoethyl-thiazole + H+ + 4-Amino-2-methyl-5-diphosphomethylpyrimidine <-> Thiamine phosphate + PPi | cytosol | 2.5.1.3 | pgn:PGN_0159 | -
Rxnqt-4191.D | H2O + Thiamine phosphate -> Thiamin + Phosphate + H+ | cytosol | 3.1.3.-, 3.1.3.100, 3.1.3.2 | llm:llmg_1854 or psuu:Psuf_007680 or cph:Cpha266_2071 or pgi:PG_0890 or pgi:PG_1900 | -
Thiamine Pyrophosphokinase | ATP + Thiamin <-> TPP + AMP + H+ | cytosol | 2.7.6.2 | pgi:PG_1897 | -
Thiamin Diphosphate Phosphohydrolase | H2O + TPP <-> Phosphate + H+ + Thiamine phosphate | cytosol | 3.6.1.15 | psuu:Psuf_007680 or cph:Cpha266_2071 or pgi:PG_1900 | -
ATP:thiamin-phosphate phosphotransferase | ATP + Thiamine phosphate -> ADP + TPP | cytosol | 2.7.4.16 | pgn:PGN_0678 | -

Genes: pgn:PGN_2081, pgn:PGN_0159, peo:AS203_08770, llm:llmg_1854, psuu:Psuf_007680, cph:Cpha266_2071, pgi:PG_0890, pgi:PG_1900, pgi:PG_1897, pgn:PGN_0678

Subsystem: Thiamine metabolism